BP (cumbof/muODE): mono-trans, poly-cis decaprenyl phosphate biosynthesis
Organism: an organism or community that the file does not name
3 reactions and 1 gene.

- Isopentenyldiphosphate <-> DMAPP in the cytosol. Isopentenyl-diphosphate delta3-delta2-isomerase (EC 5.3.3.2), no gene assigned.
- Isopentenyl phosphate <-> DMAP in the cytosol. Isopentenyl phosphate isomerase (EC 5.3.3.2), no gene assigned.
- 7 Isopentenyldiphosphate + (2Z,6E)-Farnesyl diphosphate -> 9 H+ + 7 PPi + (2Z,6Z,10Z,14Z,18Z,22Z,26Z,30Z,34E)-Decaprenyl diphosphate in the cytosol. (2Z,6E)-farnesyl-diphosphate:isopentenyl-diphosphate farnesylcistransferase (adding 7 isopentenyl units) (EC 2.5.1.86), encoded by ABXX02000002_1_172.